Tryptophan metabolism in Homo sapiens
Subsystem of HOP_62_Zielinski_2017_core (PhysiCelldFBA/dfba_sbml_models), a genome-scale metabolic model of Homo sapiens. It holds 12 reactions and 13 genes.
The model file names no subsystems; reactions are grouped by the subsystem or pathway that their identifiers have in BiGG, VMH, KEGG or MetaCyc, so a group may be only a fragment of its pathway.

1. glutaryl-CoA dehydrogenase (mitochondria), EC 1.3.8.6, 1.3.99.7
   FAD + Glutaryl-CoA + H+ => Crotonoyl-CoA + CO2 + FADH2  (mitochondrion)
   Genes: GCDH or GCDH

2. 3-hydroxyacyl-CoA dehydratase (3-hydroxybutanoyl-CoA) (mitochondria), EC 4.2.1.150, 4.2.1.17, 4.2.1.55
   (S)-3-Hydroxybutanoyl-CoA <=> Crotonoyl-CoA + H2O  (mitochondrion)
   Genes: AUH or ECHS1 or (HADHA and HADHB)

3. 3-hydroxyacyl-CoA dehydrogenase (acetoacetyl-CoA) (mitochondria), EC 1.1.1.35
   Acetoacetyl-CoA + H+ + NADH <=> (S)-3-Hydroxybutanoyl-CoA + NAD+  (mitochondrion)
   Genes: HSD17B10 or (HADHA and HADHB) or HADH

4. L-Tryptophan:oxygen 2,3-oxidoreductase (decyclizing), EC 1.13.11.11, 1.13.11.52
   O2 + L-Tryptophan => L-Formylkynurenine  (cytosol)
   Genes: TDO2

5. N-Formyl-L-kynurenine amidohydrolase, EC 3.5.1.9
   L-Formylkynurenine + H2O => L-Kynurenine + Formate + H+  (cytosol)

6. kynurenine 3-monooxygenase, EC 1.14.13.9
   L-Kynurenine + H+ + NADH + O2 => H2O + 3-Hydroxy-L-kynurenine + NAD+  (cytosol)
   Genes: KMO

7. 3-Hydroxy-L-kynurenine hydrolase, EC 3.7.1.3
   H2O + 3-Hydroxy-L-kynurenine => 3-Hydroxyanthranilate + L-Alanine  (cytosol)
   Genes: KYNU

8. 3-hydroxyanthranilate 3,4-dioxygenase, EC 1.13.11.6
   3-Hydroxyanthranilate + O2 => 2-Amino-3-carboxymuconate semialdehyde + H+  (cytosol)
   Genes: HAAO

9. picolinic acid decarboxylase, EC 4.1.1.45
   2-Amino-3-carboxymuconate semialdehyde + H+ => 2-Aminomuconate 6-semialdehyde + CO2  (cytosol)
   Genes: ACMSD

10. aminomuconate-semialdehyde dehydrogenase, EC 1.2.1.32
   2-Aminomuconate 6-semialdehyde + H2O + NAD+ => 2-Aminomuconate + 2 H+ + NADH  (cytosol)

11. 2-aminomuconate reductase, EC 1.5.1.-
   2-Aminomuconate + H+ + H2O + NADH => 2-Oxoadipate + NAD+ + Ammonium  (cytosol)

12. 2-oxoadipate shuttle (cytosol/mitochondria)
   2-Oxoadipate [cytosol] + 2-Oxoglutarate [mitochondrion] <=> 2-Oxoglutarate [cytosol] + 2-Oxoadipate [mitochondrion]
   Genes: SLC25A21

Genes: SLC25A21, HAAO, AUH, ECHS1, HADHA, HADHB, GCDH, HSD17B10, HADH, KYNU, KMO, ACMSD, TDO2